2-Oxocarboxylic acid metabolism - Bdellovibrio bacteriovorus W
KEGG pathway bbw01210
Organism: Bdellovibrio bacteriovorus W (Prokaryotes > Bacteria > Bdellovibrionota > Bdellovibrio)
The steps and any description are KEGG's general ones. This genome's genes are matched to them by orthology.
Class: Pathway map

[Citrate cycle, first carbon oxidation, oxaloacetate => 2-oxoglutarate (module M00010, complete in this genome)]
1. Oxaloacetate + Acetyl-CoA => Citrate. Citrate + CoA <=> Acetyl-CoA + H2O + Oxaloacetate (R00351, EC 2.3.3.1, 2.3.3.5). Catalysed by citrate synthase: BDW_01960; 2-methylcitrate synthase: BDW_09260.
2. Citrate => Isocitrate. Citrate <=> cis-Aconitate + H2O (R01325, EC 4.2.1.3). Catalysed by aconitate hydratase A / 2-methylisocitrate dehydratase: BDW_10090, BDW_11675. Then: Isocitrate <=> cis-Aconitate + H2O (R01900, EC 4.2.1.3). Catalysed by aconitate hydratase A / 2-methylisocitrate dehydratase: BDW_10090, BDW_11675. Alternatively: Citrate <=> Isocitrate (R01324, EC 4.2.1.3). Catalysed by aconitate hydratase A / 2-methylisocitrate dehydratase: BDW_10090, BDW_11675.
3. Isocitrate => 2-Oxoglutarate. Isocitrate + NADP+ <=> Oxalosuccinate + NADPH + H+ (R01899, EC 1.1.1.42). Catalysed by isocitrate dehydrogenase: BDW_13495. Then: Oxalosuccinate <=> 2-Oxoglutarate + CO2 (R00268, EC 1.1.1.42). Catalysed by isocitrate dehydrogenase: BDW_13495. Alternatively: Isocitrate + NADP+ <=> 2-Oxoglutarate + CO2 + NADPH + H+ (R00267, EC 1.1.1.42). Catalysed by isocitrate dehydrogenase: BDW_13495. Alternatively: Isocitrate + NAD+ <=> 2-Oxoglutarate + CO2 + NADH + H+ (R00709, EC 1.1.1.41). Catalysed by isocitrate dehydrogenase (NAD+): BDW_04345.

[Further reactions]
- 3-Methyl-2-oxobutanoic acid <=> L-Valine. L-Valine + 2-Oxoglutarate <=> 3-Methyl-2-oxobutanoic acid + L-Glutamate (R01214, EC 2.6.1.42). Catalysed by branched-chain amino acid aminotransferase: BDW_11905.
- (S)-3-Methyl-2-oxopentanoic acid <=> L-Isoleucine. L-Isoleucine + 2-Oxoglutarate <=> (S)-3-Methyl-2-oxopentanoic acid + L-Glutamate (R02199, EC 2.6.1.42). Catalysed by branched-chain amino acid aminotransferase: BDW_11905.
- L-Aspartate => 4-Phospho-L-aspartate. ATP + L-Aspartate <=> ADP + 4-Phospho-L-aspartate (R00480, EC 2.7.2.4). Catalysed by aspartate kinase: BDW_01795.
- 4-Phospho-L-aspartate => L-Aspartate 4-semialdehyde. L-Aspartate 4-semialdehyde + Orthophosphate + NADP+ <=> 4-Phospho-L-aspartate + NADPH + H+ (R02291, EC 1.2.1.11). Catalysed by aspartate-semialdehyde dehydrogenase: BDW_01705.
- Links 2-Oxoglutarate + L-Phenylalanine and L-Glutamate + Phenylpyruvate. L-Phenylalanine + 2-Oxoglutarate <=> Phenylpyruvate + L-Glutamate (R00694, EC 2.6.1.1). Catalysed by aspartate aminotransferase: BDW_02150.
- Links 2-Oxoglutarate + L-Tyrosine and L-Glutamate + 3-(4-Hydroxyphenyl)pyruvate. L-Tyrosine + 2-Oxoglutarate <=> 3-(4-Hydroxyphenyl)pyruvate + L-Glutamate (R00734, EC 2.6.1.1). Catalysed by aspartate aminotransferase: BDW_02150.
- 2-Oxoglutarate => Succinyl-CoA. 2-Oxoglutarate + CoA + NAD+ <=> Succinyl-CoA + CO2 + NADH + H+ (R08549, EC 1.2.1.105). Catalysed by 2-oxoglutarate dehydrogenase E1 component: sucA (BDW_09850); dihydrolipoyl dehydrogenase: BDW_02665, BDW_09860; 2-oxoglutarate dehydrogenase E2 component (dihydrolipoamide succinyltransferase): BDW_09855.
- 2-Oxoadipate => Glutaryl-CoA. 2-Oxoadipate + CoA + NAD+ <=> Glutaryl-CoA + CO2 + NADH + H+ (R01933, EC 1.2.1.-). Catalysed by dihydrolipoyl dehydrogenase: BDW_02665, BDW_09860; 2-oxoglutarate dehydrogenase E2 component (dihydrolipoamide succinyltransferase): BDW_09855.
- Pyruvate => Acetyl-CoA. Pyruvate + CoA + NAD+ <=> Acetyl-CoA + CO2 + NADH + H+ (R00209, EC 1.2.1.104). Catalysed by pyruvate dehydrogenase E1 component: BDW_01400; dihydrolipoyl dehydrogenase: BDW_02665, BDW_09860; pyruvate dehydrogenase E2 component (dihydrolipoyllysine-residue acetyltransferase): BDW_02670.
- 3-Methyl-2-oxobutanoic acid => 2-Methylpropanoyl-CoA. 3-Methyl-2-oxobutanoic acid + CoA + NAD+ <=> 2-Methylpropanoyl-CoA + CO2 + NADH + H+ (R01210, EC 1.2.1.25). Catalysed by 2-oxoisovalerate dehydrogenase E1 component subunit alpha: BDW_03325; 2-oxoisovalerate dehydrogenase E1 component subunit beta: BDW_03330; dihydrolipoyl dehydrogenase: BDW_02665, BDW_09860.
- 2-Oxobutanoate <=> (S)-2-Aminobutanoate. (S)-2-Aminobutanoate + 2-Oxoglutarate <=> 2-Oxobutanoate + L-Glutamate (R10991, EC 2.6.1.42). Catalysed by branched-chain amino acid aminotransferase: BDW_11905.
- (S)-3-Methyl-2-oxopentanoic acid => (S)-2-Methylbutanoyl-CoA. (S)-3-Methyl-2-oxopentanoic acid + CoA + NAD+ <=> (S)-2-Methylbutanoyl-CoA + CO2 + NADH + H+ (R03171, EC 1.2.1.25). Catalysed by 2-oxoisovalerate dehydrogenase E1 component subunit alpha: BDW_03325; 2-oxoisovalerate dehydrogenase E1 component subunit beta: BDW_03330; dihydrolipoyl dehydrogenase: BDW_02665, BDW_09860.
- Oxaloacetate <=> L-Aspartate. L-Aspartate + 2-Oxoglutarate <=> Oxaloacetate + L-Glutamate (R00355, EC 2.6.1.1). Catalysed by aspartate aminotransferase: BDW_02150.
- 4-Methyl-2-oxopentanoate <=> L-Leucine. L-Leucine + 2-Oxoglutarate <=> 4-Methyl-2-oxopentanoate + L-Glutamate (R01090, EC 2.6.1.42). Catalysed by branched-chain amino acid aminotransferase: BDW_11905.
- 4-Methyl-2-oxopentanoate => 3-Methylbutanoyl-CoA. 4-Methyl-2-oxopentanoate + CoA + NAD+ <=> 3-Methylbutanoyl-CoA + CO2 + NADH + H+ (R01651, EC 1.2.1.25). Catalysed by 2-oxoisovalerate dehydrogenase E1 component subunit alpha: BDW_03325; 2-oxoisovalerate dehydrogenase E1 component subunit beta: BDW_03330; dihydrolipoyl dehydrogenase: BDW_02665, BDW_09860.
- L-Alanine <=> Pyruvate. L-Alanine + Glyoxylate <=> Pyruvate + Glycine (R00369, EC 2.6.1.44). Catalysed by alanine-glyoxylate transaminase / serine-glyoxylate transaminase / serine-pyruvate transaminase: BDW_07780.
- Links 2-Oxo-5-methylthiopentanoic acid and Homomethionine. 2-Oxo-5-methylthiopentanoic acid + L-Amino acid <=> Homomethionine + 2-Oxo acid (R08622, EC 2.6.1.-). Catalysed by branched-chain amino acid aminotransferase: BDW_11905.
- Links 2-Oxo-6-methylthiohexanoic acid and Dihomomethionine. 2-Oxo-6-methylthiohexanoic acid + L-Amino acid <=> Dihomomethionine + 2-Oxo acid (R08626, EC 2.6.1.-). Catalysed by branched-chain amino acid aminotransferase: BDW_11905.

[Modules complete in this genome]
- Citrate cycle, first carbon oxidation, oxaloacetate => 2-oxoglutarate (M00010)
- Citrate cycle, second carbon oxidation, 2-oxoglutarate => oxaloacetate (M00011)
- Pyruvate oxidation, pyruvate => acetyl-CoA (M00307)
